ROS detoxification in Staphylococcus aureus M1286
Subsystem of AGORA2 Staphylococcus aureus M1286, a genome-scale metabolic model of Staphylococcus aureus M1286, version 2.01. It holds 3 reactions and 8 genes.

- 2 H+ + 2 superoxide => Hydrogen peroxide + O2 in the cytosol. Superoxide Dismutase (EC 1.15.1.1), encoded by (WWK_RS15020 or WWK_RS04420) or (WWK_RS15020 or WWK_RS04420).
- Hydrogen peroxide + Reduced thioredoxin => 2 H2O + Oxidized thioredoxin in the cytosol. hydrogen peroxide reductase (thioredoxin) (EC 1.11.1.7), encoded by WWK_RS11520 or WWK_RS08795 or WWK_RS11550 or WWK_RS17050 or WWK_RS13000.
- 2 Hydrogen peroxide => 2 H2O + O2 in the cytosol. Hydrogen-Peroxide:Hydrogen-Peroxide Oxidoreductase Ec:1.11.1.6, encoded by WWK_RS13965.